Organism: Rattus norvegicus
Category: Metabolic

Steps:
1. NADH + Dihydroxyacetone phosphate + Hydrogen Ion => NAD + Glycerol 3-phosphate; enzyme: Glycerol-3-phosphate dehydrogenase [NAD(+)], cytoplasmic (Gpd1l)
2. Isoheneicosanoyl-CoA + Glycerol 3-phosphate => Coenzyme A + LPA(i-21:0/0:0); enzyme: Glycerol-3-phosphate acyltransferase 2, mitochondrial (Gpat2)
3. Transport: LPA(i-21:0/0:0) [Mitochondrial Outer Membrane] => LPA(i-21:0/0:0) [Endoplasmic Reticulum Membrane]
4. LPA(i-21:0/0:0) + Lauroyl-CoA => Coenzyme A + PA(i-21:0/12:0); enzyme: 1-acylglycerol-3-phosphate O-acyltransferase 1
5. Water + PA(i-21:0/12:0) => DG(i-21:0/12:0/0:0) + Phosphate; enzyme: Lipin 2
6. DG(i-21:0/12:0/0:0) + Isohexadecanoyl-CoA => Coenzyme A + TG(i-21:0/12:0/i-16:0); enzyme: Diacylglycerol O-acyltransferase (Dgat1)

Linked pathways:
Glycolysis via Dihydroxyacetone phosphate

Proteins:
Glycerol-3-phosphate dehydrogenase [NAD(+)] (Gpd1l, D3ZAP9); Glycerol-3-phosphate acyltransferase 2, mitochondrial (Gpat2, D3ZI76); 1-acylglycerol-3-phosphate O-acyltransferase 1; Lipin 2; Diacylglycerol O-acyltransferase 1 (Dgat1, Q9ERM3)

Metabolites:
Coenzyme A; DG(i-21:0/12:0/0:0); Dihydroxyacetone phosphate; Glycerol 3-phosphate; Hydrogen Ion; Isoheneicosanoyl-CoA; Isohexadecanoyl-CoA; LPA(i-21:0/0:0); Lauroyl-CoA; NAD; NADH; PA(i-21:0/12:0); Phosphate; TG(i-21:0/12:0/i-16:0); Water

Description:
A triglyceride (TG, triacylglycerol, TAG, or triacylglyceride) is an ester derived from glycerol and three fatty acids. Triglycerides are the main constituents of body fat in humans and other animals, as well as vegetable fat. They are also present in the blood to enable the bidirectional transference of adipose fat and blood glucose from the liver, and are a major component of human skin oils (Wikipedia). De novo biosynthesis of triglycerides is also known as the phosphatidic acid pathway, and it is mainly associated with the liver and adipose tissue. All membrane-localized enzymes are coloured dark green in the image. First, dihydroxyacetone phosphate (or glycerone phosphate) from glycolysis is used by the cytosolic enzyme glycerol-3-phosphate dehydrogenase [NAD(+)] to synthesize sn-glycerol 3-phosphate. Second, the mitochondrial outer membrane enzyme glycerol-3-phosphate acyltransferase esterifies an acyl-group to the sn-1 position of sn-glycerol 3-phosphate to form 1-acyl-sn-glycerol 3-phosphate (lysophosphatidic acid or LPA). The next three steps are localized to the endoplasmic reticulum membrane. The enzyme 1-acyl-sn-glycerol-3-phosphate acyltransferase converts LPA into phosphatidic acid (1,2-diacyl-sn-glycerol 3-phosphate) by esterifying an acyl-group to the sn-2 position of the glycerol backbone. Next, magnesium-dependent phosphatidate phosphatase catalyzes the conversion of phosphatidic acid into diacylglycerol. Last, the enzyme diacylglycerol O-acyltransferase synthesizes triacylglycerol from diacylglycerol and a fatty acyl-CoA.

Pathway: De Novo Triacylglycerol Biosynthesis TG(i-21:0/12:0/i-16:0) (SMP0107583, PW108624)